De Novo Triacylglycerol Biosynthesis TG(18:1(9Z)/22:5(7Z,10Z,13Z,16Z,19Z)/20:3(8Z,11Z,14Z)) (PW142014)

Organism: Mus musculus
Category: Metabolic
Propagated by homology from PW034117

Description
A triglyceride (TG, triacylglycerol, TAG, or triacylglyceride) is an ester derived from glycerol and three fatty acids. Triglycerides are the main constituents of body fat in humans and other animals, as well as vegetable fat. They are also present in the blood to enable the bidirectional transference of adipose fat and blood glucose from the liver, and are a major component of human skin oils. (Wikipedia) De novo biosynthesis of triglycerides is also known as the phosphatidic acid pathway, and it is mainly associated with the liver and adipose tissue. All membrane-localized enzymes are coloured dark green in the image. First, dihydroxyacetone phosphate (or glycerone phosphate) from glycolysis is used by the cytosolic enzyme glycerol-3-phosphate dehydrogenase [NAD(+)] to synthesize sn-glycerol 3-phosphate. Second, the mitochondrial outer membrane enzyme glycerol-3-phosphate acyltransferase esterifies an acyl-group to the sn-1 position of sn-glycerol 3-phosphate to form 1-acyl-sn-glycerol 3-phosphate (lysophosphatidic acid or LPA). The next three steps are localized to the endoplasmic reticulum membrane. The enzyme 1-acyl-sn-glycerol-3-phosphate acyltransferase converts LPA into phosphatidic acid (1,2-diacyl-sn-glycerol 3-phosphate) by esterifying an acyl-group to the sn-2 position of the glycerol backbone. Next, magnesium-dependent phosphatidate phosphatase catalyzes the conversion of phosphatidic acid into diacylglycerol. Last, the enzyme diacylglycerol O-acyltransferase synthesizes triacylglycerol from diacylglycerol and a fatty acyl-CoA.

Reactions among these elements
1. Dihydroxyacetone phosphate + NADH => Glycerol 3-phosphate + NAD; enzyme: Glycerol-3-phosphate dehydrogenase [NAD(+)], cytoplasmic (Gpd1)
2. Oleoyl-CoA + Glycerol 3-phosphate => Coenzyme A + LysoPA(18:1(9Z)/0:0); enzyme: Glycerol-3-phosphate acyltransferase (Gpam), glycerol-3-phosphate acyltransferase
3. LysoPA(18:1(9Z)/0:0) + Clupanodonoyl-CoA => Coenzyme A + PA(18:1(9Z)/22:5(7Z,10Z,13Z,16Z,19Z)); enzyme: 1-Acyl-sn-glycerol-3-phosphate acyltransferase (Agpat2)
4. PA(18:1(9Z)/22:5(7Z,10Z,13Z,16Z,19Z)) + Water => DG(18:1(9Z)/22:5(7Z,10Z,13Z,16Z,19Z)/0:0) + Phosphate; enzyme: Phosphatidate phosphatase (Lpin1)
5. DG(18:1(9Z)/22:5(7Z,10Z,13Z,16Z,19Z)/0:0) + Dihomo-γ-Linolenoyl-CoA => TG(18:1(9Z)/22:5(7Z,10Z,13Z,16Z,19Z)/20:3(8Z,11Z,14Z)) + Coenzyme A; enzyme: Diacylglycerol O-acyltransferase

Proteins
Glycerol-3-phosphate dehydrogenase [NAD(+)], cytoplasmic (Gpd1, P13707); Glycerol-3-phosphate dehydrogenase [NAD(+)], cytoplasmic (Gpd1, Q5DTS5); Glycerol-3-phosphate acyltransferase; 1-acyl-sn-glycerol-3-phosphate acyltransferase

Genes in the diagram
Gpam, Agpat1, Lpin1, Dgat1

Metabolites
Clupanodonoyl-CoA; Coenzyme A; DG(18:1(9Z)/22:5(7Z,10Z,13Z,16Z,19Z)/0:0); Dihomo-γ-Linolenoyl-CoA; Dihydroxyacetone phosphate; Glycerol 3-phosphate; Hydrogen Ion; LysoPA(18:1(9Z)/0:0); NAD; NADH; Oleoyl-CoA; PA(18:1(9Z)/22:5(7Z,10Z,13Z,16Z,19Z)); Phosphate; TG(18:1(9Z)/22:5(7Z,10Z,13Z,16Z,19Z)/20:3(8Z,11Z,14Z)); Water